ModelinRefCondition_ribflv_c (bgoli/cbmpy-dev): Galactolipids metabolism
Organism: an organism or community that the file does not name
23 reactions.
The model file names no subsystems; reactions are grouped by the subsystem or pathway that their identifiers have in BiGG, VMH, KEGG or MetaCyc, so a group may be only a fragment of its pathway.

1. Phosphatidate phosphatase (n-C18_3) (PAPA183_6_9_12)
   H2O + 1,2-dioctadec-6-9-12-trienoyl-sn-glycerol 3-phosphate -> Phosphate + 1,2-Diacyl-sn-glycerol (dioctadec-6-9-12-trienoyl, n-C18_3)  (cytosol)

2. UDPgalactose_1,2-diacylglycerol 3-beta-D-galactosyltransferase (n-C18_3) (MGDG183_6_9_12)
   UDPgalactose + 1,2-Diacyl-sn-glycerol (dioctadec-6-9-12-trienoyl, n-C18_3) -> H+ + UDP + 1,2-Diacyl-3-beta-D-galactosyl-sn-glycerol (n-C18_3)  (cytosol)

3. digalactosyldiacylglycerol synthase (n-C18_3) (DGDG183_6_9_12)
   UDPgalactose + 1,2-Diacyl-3-beta-D-galactosyl-sn-glycerol (n-C18_3) -> UDP + Digalactosyl-diacylglycerol(n-C18_3)  (cytosol)

4. Phosphatidate phosphatase (n-C18_1) (PAPA181_9)
   H2O + 1,2-dioctadec-9-enoyl-sn-glycerol 3-phosphate -> Phosphate + 1,2-Diacyl-sn-glycerol (dioctadec-9-enoyl, n-C18_1)  (cytosol)

5. UDPgalactose_1,2-diacylglycerol 3-beta-D-galactosyltransferase (n-C18_1) (MGDG181_9)
   UDPgalactose + 1,2-Diacyl-sn-glycerol (dioctadec-9-enoyl, n-C18_1) -> H+ + UDP + 1,2-Diacyl-3-beta-D-galactosyl-sn-glycerol (n-C18_1)  (cytosol)

6. digalactosyldiacylglycerol synthase (n-C18_1) (DGDG181_9)
   UDPgalactose + 1,2-Diacyl-3-beta-D-galactosyl-sn-glycerol (n-C18_1) -> UDP + Digalactosyl-diacylglycerol(n-C18_1)  (cytosol)

7. Phosphatidate phosphatase (n-C18_4) (PAPA184_6_9_12_15)
   H2O + 1,2-dioctadec-6-9-12-15-tetraenoyl-sn-glycerol 3-phosphate -> Phosphate + 1,2-Diacyl-sn-glycerol (dioctadec-6-9-12-15-tetraenoyl, n-C18_4)  (cytosol)

8. UDPgalactose_1,2-diacylglycerol 3-beta-D-galactosyltransferase (n-C18_4) (MGDG184_6_9_12_15)
   UDPgalactose + 1,2-Diacyl-sn-glycerol (dioctadec-6-9-12-15-tetraenoyl, n-C18_4) -> H+ + UDP + 1,2-Diacyl-3-beta-D-galactosyl-sn-glycerol (n-C18_4)  (cytosol)

9. digalactosyldiacylglycerol synthase (n-C18_4) (DGDG184_6_9_12_15)
   UDPgalactose + 1,2-Diacyl-3-beta-D-galactosyl-sn-glycerol (n-C18_4) -> UDP + Digalactosyl-diacylglycerol(n-C18_4)  (cytosol)

10. Phosphatidate phosphatase (n-C18_2) (PAPA182_9_12)
   H2O + 1,2-dioctadec-9-12-dienoyl-sn-glycerol 3-phosphate -> Phosphate + 1,2-Diacyl-sn-glycerol (dioctadec-9-12-dienoyl, n-C18_2)  (cytosol)

11. UDPgalactose_1,2-diacylglycerol 3-beta-D-galactosyltransferase (n-C18_2) (MGDG182_9_12)
   UDPgalactose + 1,2-Diacyl-sn-glycerol (dioctadec-9-12-dienoyl, n-C18_2) -> H+ + UDP + 1,2-Diacyl-3-beta-D-galactosyl-sn-glycerol (n-C18_2)  (cytosol)

12. digalactosyldiacylglycerol synthase (n-C18_2) (DGDG182_9_12)
   UDPgalactose + 1,2-Diacyl-3-beta-D-galactosyl-sn-glycerol (n-C18_2) -> UDP + Digalactosyl-diacylglycerol(n-C18_2)  (cytosol)

13. UDPgalactose_1,2-diacylglycerol 3-beta-D-galactosyltransferase (n-C16_0) (MGDG160)
   UDPgalactose + 1,2-Diacyl-sn-glycerol (dihexadecanoyl, n-C16_0) -> H+ + 1,2-Diacyl-3-beta-D-galactosyl-sn-glycerol (n-C16) + UDP  (cytosol)

14. digalactosyldiacylglycerol synthase (n-C16_0) (DGDG160)
   UDPgalactose + 1,2-Diacyl-3-beta-D-galactosyl-sn-glycerol (n-C16) -> Digalactosyl-diacylglycerol(n-C16) + UDP  (cytosol)

15. UDPgalactose_1,2-diacylglycerol 3-beta-D-galactosyltransferase (n-C16_1) (MGDG161)
   UDPgalactose + 1,2-Diacyl-sn-glycerol (dihexadec-9-enoyl, n-C16_1) -> H+ + UDP + 1,2-Diacyl-3-beta-D-galactosyl-sn-glycerol (n-C16_1)  (cytosol)

16. digalactosyldiacylglycerol synthase (n-C16_1) (DGDG161)
   UDPgalactose + 1,2-Diacyl-3-beta-D-galactosyl-sn-glycerol (n-C16_1) -> UDP + Digalactosyl-diacylglycerol(n-C16_1)  (cytosol)

17. UDPgalactose_1,2-diacylglycerol 3-beta-D-galactosyltransferase (n-C18_1) (MGDG181)
   UDPgalactose + 1,2-Diacyl-sn-glycerol (dioctadec-11-enoyl, n-C18_1) -> H+ + UDP + 1,2-Diacyl-3-beta-D-galactosyl-sn-glycerol (n-C18_1)  (cytosol)

18. digalactosyldiacylglycerol synthase (n-C18_1) (DGDG181)
   UDPgalactose + 1,2-Diacyl-3-beta-D-galactosyl-sn-glycerol (n-C18_1) -> UDP + Digalactosyl-diacylglycerol(n-C18_1)  (cytosol)

19. UDPgalactose_1,2-diacylglycerol 3-beta-D-galactosyltransferase (n-C18_0) (MGDG180)
   UDPgalactose + 1,2-Diacyl-sn-glycerol (dioctadecanoyl, n-C18_0) -> H+ + UDP + 1,2-Diacyl-3-beta-D-galactosyl-sn-glycerol (n-C18_0)  (cytosol)

20. digalactosyldiacylglycerol synthase (n-C18_0) (DGDG180)
   UDPgalactose + 1,2-Diacyl-3-beta-D-galactosyl-sn-glycerol (n-C18_0) -> UDP + Digalactosyl-diacylglycerol(n-C18_0)  (cytosol)

21. Phosphatidate phosphatase (n-C18_3) (PAPA183_9_12_15)
   H2O + 1,2-dioctadec-9-12-15-trienoyl-sn-glycerol 3-phosphate -> Phosphate + 1,2-Diacyl-sn-glycerol (dioctadec-9-12-15-trienoyl, n-C18_3)  (cytosol)

22. UDPgalactose_1,2-diacylglycerol 3-beta-D-galactosyltransferase (n-C18_3) (MGDG183_9_12_15)
   UDPgalactose + 1,2-Diacyl-sn-glycerol (dioctadec-9-12-15-trienoyl, n-C18_3) -> H+ + UDP + 1,2-Diacyl-3-beta-D-galactosyl-sn-glycerol (n-C18_3)  (cytosol)

23. digalactosyldiacylglycerol synthase (n-C18_3) (DGDG183_9_12_15)
   UDPgalactose + 1,2-Diacyl-3-beta-D-galactosyl-sn-glycerol (n-C18_3) -> UDP + Digalactosyl-diacylglycerol(n-C18_3)  (cytosol)